Glycerophospholipid metabolism in Clostridiaceae nov ERR2221330 (part 1 of 2)
Subsystem of AGORA2 Clostridiaceae nov ERR2221330, a genome-scale metabolic model of Clostridiaceae nov ERR2221330, version 2.01. It holds 186 reactions and 32 genes.

- 1,2-Dianteisoheptadecanoyl-sn-glycerol + UDPglucose <-> H+ + Monoglucosyl-1,2 dianteisoheptadecanoylglycerol + UDP in the cytosol. anteisoheptadecanoyl-UDP-glucosyltransferase (monoglucosyl), encoded by ERR2221330.contigs.RAST.CDS.3766 or ERR2221330.contigs.RAST.CDS.4075.
- Monoglucosyl-1,2 dianteisoheptadecanoylglycerol + UDPglucose <-> Diglucosyl-1,2 dianteisoheptadecanoylglycerol + H+ + UDP in the cytosol. anteisoheptadecanoyl-UDP-glucosyltransferase (diglucosyl), encoded by ERR2221330.contigs.RAST.CDS.4075 or ERR2221330.contigs.RAST.CDS.3766.
- 14-methyl-hexa-decanoyl-ACP + CoA <-> acyl carrier protein + fa12coa,Anteiso-C17:0 CoA Anteisoheptadecanoyl-CoA in the cytosol. 14-methyl-hexa-decanoyl-ACP[acyl-carrier-protein] transferase (EC 2.3.1.180), encoded by ERR2221330.contigs.RAST.CDS.4496.
- 2-methylbutanoyl-CoA(4-) + acyl carrier protein <-> 2-methylbutanoyl-ACP,2-methylbutyryl-ACP + CoA in the cytosol. 2-methylbutanoyl-CoA[acyl-carrier-protein] transferase (EC 2.3.1.180), encoded by ERR2221330.contigs.RAST.CDS.4496.
- 12-methyl-tetra-decanoyl-ACP + CoA <-> acyl carrier protein + fa4coa,Anteiso-C15:0 CoA Anteisopentadecanoyl-CoA in the cytosol. 12-methyl-tetra-decanoyl-ACP[acyl-carrier-protein] transferase (EC 2.3.1.180), encoded by ERR2221330.contigs.RAST.CDS.4496.
- acyl carrier protein + isobutyryl-CoA(4-) <-> 2-methylpropionyl-ACP,isobutyryl-ACP + CoA in the cytosol. 2-methylpropionyl-CoA[acyl-carrier-protein] transferase (EC 2.3.1.180), encoded by ERR2221330.contigs.RAST.CDS.4496.
- 14-methyl-pentadecanoyl-ACP + CoA <-> acyl carrier protein + fa6coa,Iso-C16:0 CoA Isohexadecanoyl-CoA in the cytosol. 14-methyl-pentadecanoyl-ACP[acyl-carrier-protein] transferase (EC 2.3.1.180), encoded by ERR2221330.contigs.RAST.CDS.4496.
- 15-methyl-hexa-decanoyl-ACP + CoA <-> acyl carrier protein + fa11coa, Iso-C17:0 CoA Isoheptadecanoyl-CoA in the cytosol. 15-methyl-hexa-decanoyl-ACP[acyl-carrier-protein] transferase (EC 2.3.1.180), encoded by ERR2221330.contigs.RAST.CDS.4496.
- 13-methyl-tetra-decanoyl-ACP + CoA <-> acyl carrier protein + fa3coa,Iso-C15:0 CoA Isopentadecanoyl-CoA in the cytosol. 13-methyl-tetra-decanoyl-ACP[acyl-carrier-protein] transferase (EC 2.3.1.180), encoded by ERR2221330.contigs.RAST.CDS.4496.
- 12-methyl-tridecanoyl-ACP + CoA <-> acyl carrier protein + fa1coa,Iso-C14:0 CoA Isotetradecanoyl-CoA in the cytosol. 12-methyl-tridecanoyl-ACP[acyl-carrier-protein] transferase (EC 2.3.1.180), encoded by ERR2221330.contigs.RAST.CDS.4496.
- acyl carrier protein + Isovaleryl-CoA <-> 3-methylbutanoyl-ACP,isovaleryl-ACP + CoA in the cytosol. 3-methylbutanoyl-CoA[acyl-carrier-protein] transferase (EC 2.3.1.180), encoded by ERR2221330.contigs.RAST.CDS.4496.
- CoA + Palmitoyl-ACP (n-C16:0ACP) <-> acyl carrier protein + Palmitoyl-CoA (n-C16:0CoA) in the cytosol. hexadecanoyl-ACP[acyl-carrier-protein] transferase (EC 2.3.1.180), encoded by ERR2221330.contigs.RAST.CDS.4496.
- CoA + Octadecanoyl-ACP (n-C18:0ACP) <-> acyl carrier protein + Stearoyl-CoA (n-C18:0CoA) in the cytosol. stearyl-ACP[acyl-carrier-protein] transferase (EC 2.3.1.180), encoded by ERR2221330.contigs.RAST.CDS.4496.
- CoA + Myristoyl-ACP (n-C14:0ACP) <-> acyl carrier protein + Tetradecanoyl-CoA (n-C14:0CoA) in the cytosol. tetradecanoyl-ACP[acyl-carrier-protein] transferase (EC 2.3.1.180), encoded by ERR2221330.contigs.RAST.CDS.4496.
- 1-tetradecanoyl-sn-glycerol 3-phosphate + Tetradecanoyl-CoA (n-C14:0CoA) -> CoA + 1,2-ditetradecanoyl-sn-glycerol 3-phosphate in the cytosol. myristoyl-1-acylglycerol-3-phosphate O-acyltransferase (EC 2.3.1.51), encoded by ERR2221330.contigs.RAST.CDS.167 or ERR2221330.contigs.RAST.CDS.3163 or ERR2221330.contigs.RAST.CDS.4090.
- CTP + H+ + 1,2-ditetradecanoyl-sn-glycerol 3-phosphate -> CDP-1,2-ditetradecanoylglycerol + Diphosphate in the cytosol. CDP-diacylglycerol synthetase (n-C14:0) (EC 2.7.7.41), encoded by ERR2221330.contigs.RAST.CDS.1191.
- CDP-1,2-ditetradecanoylglycerol + Glycerol 3-phosphate -> CMP + H+ + Phosphatidylglycerophosphate (ditetradecanoyl, n-C14:0) in the cytosol. Phosphatidylglycerol synthase (n-C14:0) (EC 2.7.8.5), encoded by ERR2221330.contigs.RAST.CDS.1212.
- H2O + Phosphatidylglycerophosphate (ditetradecanoyl, n-C14:0) -> Phosphatidylglycerol (ditetradecanoyl, n-C14:0) + phosphate in the cytosol. phosphatidylglycerol phosphate phosphatase (n-C14:0) (EC 3.1.3.27), encoded by ERR2221330.contigs.RAST.CDS.1835.
- 2 Phosphatidylglycerol (ditetradecanoyl, n-C14:0) <-> cardiolipin (tetratetradecanoyl, n-C14:0) + Glycerol in the cytosol. myristoyl-cardiolipin synthase (EC 2.7.8.-), encoded by ERR2221330.contigs.RAST.CDS.3872 or ERR2221330.contigs.RAST.CDS.717 or ERR2221330.contigs.RAST.CDS.3671 or ERR2221330.contigs.RAST.CDS.1915.
- 2 Phosphatidylglycerol (dihexadecanoyl, n-C16:0) <-> cardiolipin (tetrahexadecanoyl, n-C16:0) + Glycerol in the cytosol. palmitoyl-cardiolipin synthase (EC 2.7.8.-), encoded by ERR2221330.contigs.RAST.CDS.1915 or ERR2221330.contigs.RAST.CDS.3872 or ERR2221330.contigs.RAST.CDS.3671 or ERR2221330.contigs.RAST.CDS.717.
- 2 Phosphatidylglycerol (dioctadecanoyl, n-C18:0) <-> cardiolipin (tetraoctadecanoyl, n-C18:0) + Glycerol in the cytosol. stearoyl-cardiolipin synthase (EC 2.7.8.-), encoded by ERR2221330.contigs.RAST.CDS.3671 or ERR2221330.contigs.RAST.CDS.717 or ERR2221330.contigs.RAST.CDS.3872 or ERR2221330.contigs.RAST.CDS.1915.
- 2 Phosphatidylglycerol (12-methyl-tetradecanoyl, anteiso-C15) <-> cardiolipin (12-methyl-tetradecanoyl, anteiso-C15) + Glycerol in the cytosol. anteisopentadecanoyl-cardiolipin synthase (EC 2.7.8.-), encoded by ERR2221330.contigs.RAST.CDS.717 or ERR2221330.contigs.RAST.CDS.3671 or ERR2221330.contigs.RAST.CDS.3872 or ERR2221330.contigs.RAST.CDS.1915.
- 2 Phosphatidylglycerol (14-methyl-hexadecanoyl, anteiso-C17) <-> cardiolipin (14-methyl-hexadecanoyl, anteiso-C17) + Glycerol in the cytosol. anteisoheptadecanoyl-cardiolipin synthase (EC 2.7.8.-), encoded by ERR2221330.contigs.RAST.CDS.1915 or ERR2221330.contigs.RAST.CDS.717 or ERR2221330.contigs.RAST.CDS.3671 or ERR2221330.contigs.RAST.CDS.3872.
- 2 Phosphatidylglycerol (12-methyltridecanoyl, iso-C14) <-> cardiolipin (12-methyl-tridecanoyl, iso-C14) + Glycerol in the cytosol. isotetradecanoyl-cardiolipin synthase (EC 2.7.8.-), encoded by ERR2221330.contigs.RAST.CDS.1915 or ERR2221330.contigs.RAST.CDS.3872 or ERR2221330.contigs.RAST.CDS.717 or ERR2221330.contigs.RAST.CDS.3671.
- 2 Phosphatidylglycerol (13-methyltetradecanoyl, iso-C15) <-> cardiolipin (13-methyl-tetradecanoyl, iso-C15) + Glycerol in the cytosol. isopentadecanoyl-cardiolipin synthase (EC 2.7.8.-), encoded by ERR2221330.contigs.RAST.CDS.3872 or ERR2221330.contigs.RAST.CDS.717 or ERR2221330.contigs.RAST.CDS.3671 or ERR2221330.contigs.RAST.CDS.1915.
- 2 Phosphatidylglycerol (14-methylpentadecanoyl, iso-C16) <-> cardiolipin (14-methyl-pentadecanoyl, iso-C16) + Glycerol in the cytosol. isohexadecanoyl-cardiolipin synthase (EC 2.7.8.-), encoded by ERR2221330.contigs.RAST.CDS.3872 or ERR2221330.contigs.RAST.CDS.717 or ERR2221330.contigs.RAST.CDS.3671 or ERR2221330.contigs.RAST.CDS.1915.
- 2 Phosphatidylglycerol (15-methyl-hexadecanoyl, iso-C17) <-> cardiolipin (15-methyl-hexadecanoyl, iso-C17) + Glycerol in the cytosol. isoheptadecanoyl-cardiolipin synthase (EC 2.7.8.-), encoded by ERR2221330.contigs.RAST.CDS.3872 or ERR2221330.contigs.RAST.CDS.3671 or ERR2221330.contigs.RAST.CDS.717 or ERR2221330.contigs.RAST.CDS.1915.
- Glycerol + NAD+ -> glycerone + H+ + NADH in the cytosol. Glycerol dehydrogenase (EC 1.1.1.6), encoded by ERR2221330.contigs.RAST.CDS.3477.
- ATP + glycerone -> ADP + Dihydroxyacetone phosphate + H+ in the cytosol. dihydroxyacetone kinase (EC 2.7.1.29), encoded by (ERR2221330.contigs.RAST.CDS.573 or ERR2221330.contigs.RAST.CDS.1607) or ERR2221330.contigs.RAST.CDS.572.
- Dihydroxyacetone phosphate + H2O -> glycerone + phosphate in the cytosol. Alkaline Phosphatase (EC 3.1.3.1), encoded by ERR2221330.contigs.RAST.CDS.2878.
- Glycerol 3-phosphate + NAD+ <-> Dihydroxyacetone phosphate + H+ + NADH in the cytosol. Glycerol-3-Phosphate Dehydrogenase (NAD) (EC 1.1.1.94), encoded by ERR2221330.contigs.RAST.CDS.1129.
- ATP + Glycerol -> ADP + Glycerol 3-phosphate + H+ in the cytosol. Glycerol Kinase (EC 2.7.1.30), encoded by ERR2221330.contigs.RAST.CDS.863.
- Dodecanoyl-ACP (n-C12:0ACP) + Glycerol 3-phosphate -> 1-acyl-sn-glycerol 3-phosphate(2-) + acyl carrier protein in the cytosol. glycerol-3-phosphate acyltransferase (C12:0) (EC 2.3.1.15), encoded by ERR2221330.contigs.RAST.CDS.1164 and unknown gene.
- 1-acyl-sn-glycerol 3-phosphate(2-) + Dodecanoyl-ACP (n-C12:0ACP) -> acyl carrier protein + 1,2-didodecanoyl-sn-glycerol 3-phosphate in the cytosol. 1-tetradecanoyl-sn-glycerol 3-phosphate O-acyltransferase (n-C12:0) (EC 2.3.1.51), encoded by ERR2221330.contigs.RAST.CDS.167 or ERR2221330.contigs.RAST.CDS.4090 or ERR2221330.contigs.RAST.CDS.3163.
- CTP + H+ + 1,2-didodecanoyl-sn-glycerol 3-phosphate -> CDP-1,2-didodecanoylglycerol + Diphosphate in the cytosol. CDP-diacylglycerol synthetase (n-C12:0) (EC 2.7.7.41), encoded by ERR2221330.contigs.RAST.CDS.1191.
- CDP-1,2-didodecanoylglycerol + Glycerol 3-phosphate -> CMP + H+ + Phosphatidylglycerophosphate (didodecanoyl, n-C12:0) in the cytosol. Phosphatidylglycerol synthase (n-C12:0) (EC 2.7.8.5), encoded by ERR2221330.contigs.RAST.CDS.1212.
- H2O + Phosphatidylglycerophosphate (didodecanoyl, n-C12:0) -> Phosphatidylglycerol (didodecanoyl, n-C12:0) + phosphate in the cytosol. phosphatidylglycerol phosphate phosphatase (n-C14:0) (EC 3.1.3.27), encoded by ERR2221330.contigs.RAST.CDS.1835.
- CDP-1,2-didodecanoylglycerol + L-serine -> CMP + H+ + phosphatidylserine (didodecanoyl, n-C12:0) in the cytosol. Phosphatidylserine syntase (n-C12:0) (EC 2.7.8.8), encoded by ERR2221330.contigs.RAST.CDS.2735 or ERR2221330.contigs.RAST.CDS.2055.
- H+ + phosphatidylserine (didodecanoyl, n-C12:0) -> CO2 + phosphatidylethanolamine (didodecanoyl, n-C12:0) in the cytosol. Phosphatidylserine decarboxylase (n-C12:0) (EC 4.1.1.65), encoded by ERR2221330.contigs.RAST.CDS.1103.
- 1-acyl-sn-glycerol 3-phosphate(2-) + H2O -> laurate + Glycerol 3-phosphate + H+ in the cytosol. Lysophospholipase L1 (2-acylglycerophosphotidate, n-C12:0) (EC 3.1.1.5), encoded by ERR2221330.contigs.RAST.CDS.2620 or ERR2221330.contigs.RAST.CDS.1467.
- Glycerol 3-phosphate + Myristoyl-ACP (n-C14:0ACP) -> 1-tetradecanoyl-sn-glycerol 3-phosphate + acyl carrier protein in the cytosol. glycerol-3-phosphate acyltransferase (C14:0) (EC 2.3.1.15), encoded by unknown gene and ERR2221330.contigs.RAST.CDS.1164.
- 1-tetradecanoyl-sn-glycerol 3-phosphate + Myristoyl-ACP (n-C14:0ACP) -> acyl carrier protein + 1,2-ditetradecanoyl-sn-glycerol 3-phosphate in the cytosol. 1-tetradecanoyl-sn-glycerol 3-phosphate O-acyltransferase (n-C14:0) (EC 2.3.1.51), encoded by ERR2221330.contigs.RAST.CDS.4090 or ERR2221330.contigs.RAST.CDS.3163 or ERR2221330.contigs.RAST.CDS.167.
- 1-tetradecanoyl-sn-glycerol 3-phosphate + H2O -> Glycerol 3-phosphate + H+ + tetradecanoate (n-C14:0) in the cytosol. Lysophospholipase L1 (2-acylglycerophosphotidate, n-C14:0) (EC 3.1.1.5), encoded by ERR2221330.contigs.RAST.CDS.1467 or ERR2221330.contigs.RAST.CDS.2620.
- Glycerol 3-phosphate + cis-tetradec-7-enoyl-[acyl-carrier protein] (n-C14:1) -> 1-tetradec-7-enoyl-sn-glycerol 3-phosphate + acyl carrier protein in the cytosol. glycerol-3-phosphate acyltransferase (C14:1) (EC 2.3.1.15), encoded by unknown gene and ERR2221330.contigs.RAST.CDS.1164.
- 1-tetradec-7-enoyl-sn-glycerol 3-phosphate + cis-tetradec-7-enoyl-[acyl-carrier protein] (n-C14:1) -> acyl carrier protein + 1,2-ditetradec-7-enoyl-sn-glycerol 3-phosphate in the cytosol. 1-tetradec-7-enoyl-sn-glycerol 3-phosphate O-acyltransferase (n-C14:1) (EC 2.3.1.51), encoded by ERR2221330.contigs.RAST.CDS.3163 or ERR2221330.contigs.RAST.CDS.4090 or ERR2221330.contigs.RAST.CDS.167.
- CTP + H+ + 1,2-ditetradec-7-enoyl-sn-glycerol 3-phosphate -> CDP-1,2-ditetradec-7-enoylglycerol + Diphosphate in the cytosol. CDP-diacylglycerol synthetase (n-C14:1) (EC 2.7.7.41), encoded by ERR2221330.contigs.RAST.CDS.1191.
- CDP-1,2-ditetradec-7-enoylglycerol + Glycerol 3-phosphate -> CMP + H+ + Phosphatidylglycerophosphate (ditetradec-7-enoyl, n-C14:1) in the cytosol. Phosphatidylglycerol synthase (n-C14:1) (EC 2.7.8.5), encoded by ERR2221330.contigs.RAST.CDS.1212.
- H2O + Phosphatidylglycerophosphate (ditetradec-7-enoyl, n-C14:1) -> Phosphatidylglycerol (ditetradec-7-enoyl, n-C14:1) + phosphate in the cytosol. phosphatidylglycerol phosphate phosphatase (n-C14:1) (EC 3.1.3.27), encoded by ERR2221330.contigs.RAST.CDS.1835.
- CDP-1,2-ditetradec-7-enoylglycerol + L-serine -> CMP + H+ + phosphatidylserine (ditetradec-7-enoyl, n-C14:1) in the cytosol. Phosphatidylserine syntase (n-C14:1) (EC 2.7.8.8), encoded by ERR2221330.contigs.RAST.CDS.2735 or ERR2221330.contigs.RAST.CDS.2055.
- H+ + phosphatidylserine (ditetradec-7-enoyl, n-C14:1) -> CO2 + phosphatidylethanolamine (ditetradec-7-enoyl, n-C14:1) in the cytosol. Phosphatidylserine decarboxylase (n-C14:1) (EC 4.1.1.65), encoded by ERR2221330.contigs.RAST.CDS.1103.
- 1-tetradec-7-enoyl-sn-glycerol 3-phosphate + H2O -> Glycerol 3-phosphate + H+ + tetradecenoate (n-C14:1) in the cytosol. Lysophospholipase L1 (2-acylglycerophosphotidate, n-C14:1) (EC 3.1.1.5), encoded by ERR2221330.contigs.RAST.CDS.2620 or ERR2221330.contigs.RAST.CDS.1467.
- Glycerol 3-phosphate + Palmitoyl-ACP (n-C16:0ACP) -> 1-hexadecanoyl-sn-glycerol 3-phosphate + acyl carrier protein in the cytosol. glycerol-3-phosphate acyltransferase (C16:0) (EC 2.3.1.15), encoded by ERR2221330.contigs.RAST.CDS.1164 and unknown gene.
- 1-hexadecanoyl-sn-glycerol 3-phosphate + Palmitoyl-CoA (n-C16:0CoA) -> CoA + 1,2-dihexadecanoyl-sn-glycerol 3-phosphate in the cytosol. palmitoyl-1-acylglycerol-3-phosphate O-acyltransferase (EC 2.3.1.51), encoded by ERR2221330.contigs.RAST.CDS.167 or ERR2221330.contigs.RAST.CDS.4090 or ERR2221330.contigs.RAST.CDS.3163.
- CTP + H+ + 1,2-dihexadecanoyl-sn-glycerol 3-phosphate -> CDP-1,2-dihexadecanoylglycerol + Diphosphate in the cytosol. CDP-diacylglycerol synthetase (n-C16:0) (EC 2.7.7.41), encoded by ERR2221330.contigs.RAST.CDS.1191.
- CDP-1,2-dihexadecanoylglycerol + Glycerol 3-phosphate -> CMP + H+ + Phosphatidylglycerophosphate (dihexadecanoyl, n-C16:0) in the cytosol. Phosphatidylglycerol synthase (n-C16:0) (EC 2.7.8.5), encoded by ERR2221330.contigs.RAST.CDS.1212.
- H2O + Phosphatidylglycerophosphate (dihexadecanoyl, n-C16:0) -> Phosphatidylglycerol (dihexadecanoyl, n-C16:0) + phosphate in the cytosol. phosphatidylglycerol phosphate phosphatase (n-C16:0) (EC 3.1.3.27), encoded by ERR2221330.contigs.RAST.CDS.1835.
- CDP-1,2-dihexadecanoylglycerol + L-serine -> CMP + H+ + phosphatidylserine (dihexadecanoyl, n-C16:0) in the cytosol. Phosphatidylserine syntase (n-C16:0) (EC 2.7.8.8), encoded by ERR2221330.contigs.RAST.CDS.2055 or ERR2221330.contigs.RAST.CDS.2735.
- H+ + phosphatidylserine (dihexadecanoyl, n-C16:0) -> CO2 + phosphatidylethanolamine (dihexadecanoyl, n-C16:0) in the cytosol. Phosphatidylserine decarboxylase (n-C16:0) (EC 4.1.1.65), encoded by ERR2221330.contigs.RAST.CDS.1103.
- 1-hexadecanoyl-sn-glycerol 3-phosphate + Palmitoyl-ACP (n-C16:0ACP) -> acyl carrier protein + 1,2-dihexadecanoyl-sn-glycerol 3-phosphate in the cytosol. 1-hexadecanoyl-sn-glycerol 3-phosphate O-acyltransferase (n-C16:0) (EC 2.3.1.51), encoded by ERR2221330.contigs.RAST.CDS.4090 or ERR2221330.contigs.RAST.CDS.3163 or ERR2221330.contigs.RAST.CDS.167.
- 1-hexadecanoyl-sn-glycerol 3-phosphate + H2O -> Glycerol 3-phosphate + H+ + Hexadecanoate (n-C16:0) in the cytosol. Lysophospholipase L1 (2-acylglycerophosphotidate, n-C16:0) (EC 3.1.1.5), encoded by ERR2221330.contigs.RAST.CDS.1467 or ERR2221330.contigs.RAST.CDS.2620.
- Glycerol 3-phosphate + cis-hexadec-9-enoyl-[acyl-carrier protein] (n-C16:1) -> 1-hexadec-9-enoyl-sn-glycerol 3-phosphate + acyl carrier protein in the cytosol. glycerol-3-phosphate acyltransferase (C16:1) (EC 2.3.1.15), encoded by unknown gene and ERR2221330.contigs.RAST.CDS.1164.
- 1-hexadec-9-enoyl-sn-glycerol 3-phosphate + cis-hexadec-9-enoyl-[acyl-carrier protein] (n-C16:1) -> acyl carrier protein + 1,2-dihexadec-9-enoyl-sn-glycerol 3-phosphate in the cytosol. 1-hexadec-7-enoyl-sn-glycerol 3-phosphate O-acyltransferase (n-C16:1) (EC 2.3.1.51), encoded by ERR2221330.contigs.RAST.CDS.3163 or ERR2221330.contigs.RAST.CDS.4090 or ERR2221330.contigs.RAST.CDS.167.
- CTP + H+ + 1,2-dihexadec-9-enoyl-sn-glycerol 3-phosphate -> CDP-1,2-dihexadec-9-enoylglycerol + Diphosphate in the cytosol. CDP-diacylglycerol synthetase (n-C16:1) (EC 2.7.7.41), encoded by ERR2221330.contigs.RAST.CDS.1191.
- CDP-1,2-dihexadec-9-enoylglycerol + Glycerol 3-phosphate -> CMP + H+ + Phosphatidylglycerophosphate (dihexadec-9-enoyl, n-C16:1) in the cytosol. Phosphatidylglycerol synthase (n-C16:1) (EC 2.7.8.5), encoded by ERR2221330.contigs.RAST.CDS.1212.
- H2O + Phosphatidylglycerophosphate (dihexadec-9-enoyl, n-C16:1) -> Phosphatidylglycerol (dihexadec-9-enoyl, n-C16:1) + phosphate in the cytosol. phosphatidylglycerol phosphate phosphatase (n-C16:1) (EC 3.1.3.27), encoded by ERR2221330.contigs.RAST.CDS.1835.
- CDP-1,2-dihexadec-9-enoylglycerol + L-serine -> CMP + H+ + phosphatidylserine (dihexadec-9-enoyl, n-C16:1) in the cytosol. Phosphatidylserine syntase (n-C16:1) (EC 2.7.8.8), encoded by ERR2221330.contigs.RAST.CDS.2055 or ERR2221330.contigs.RAST.CDS.2735.
- H+ + phosphatidylserine (dihexadec-9-enoyl, n-C16:1) -> CO2 + phosphatidylethanolamine (dihexadec-9enoyl, n-C16:1) in the cytosol. Phosphatidylserine decarboxylase (n-C16:1) (EC 4.1.1.65), encoded by ERR2221330.contigs.RAST.CDS.1103.
- 1-hexadec-9-enoyl-sn-glycerol 3-phosphate + H2O -> Glycerol 3-phosphate + H+ + Hexadecenoate (n-C16:1) in the cytosol. Lysophospholipase L1 (2-acylglycerophosphotidate, n-C16:1) (EC 3.1.1.5), encoded by ERR2221330.contigs.RAST.CDS.2620 or ERR2221330.contigs.RAST.CDS.1467.
- Glycerol 3-phosphate + Octadecanoyl-ACP (n-C18:0ACP) -> 1-octadecanoyl-sn-glycerol 3-phosphate + acyl carrier protein in the cytosol. glycerol-3-phosphate acyltransferase (C18:0) (EC 2.3.1.15), encoded by unknown gene and ERR2221330.contigs.RAST.CDS.1164.
- 1-octadecanoyl-sn-glycerol 3-phosphate + Stearoyl-CoA (n-C18:0CoA) -> CoA + 1,2-dioctadecanoyl-sn-glycerol 3-phosphate in the cytosol. stearoyl-1-acylglycerol-3-phosphate O-acyltransferase (EC 2.3.1.51), encoded by ERR2221330.contigs.RAST.CDS.4090 or ERR2221330.contigs.RAST.CDS.3163 or ERR2221330.contigs.RAST.CDS.167.
- CTP + H+ + 1,2-dioctadecanoyl-sn-glycerol 3-phosphate -> CDP-1,2-dioctadecanoylglycerol + Diphosphate in the cytosol. CDP-diacylglycerol synthetase (n-C18:0) (EC 2.7.7.41), encoded by ERR2221330.contigs.RAST.CDS.1191.
- CDP-1,2-dioctadecanoylglycerol + Glycerol 3-phosphate -> CMP + H+ + Phosphatidylglycerophosphate (dioctadecanoyl, n-C18:0) in the cytosol. Phosphatidylglycerol synthase (n-C18:0) (EC 2.7.8.5), encoded by ERR2221330.contigs.RAST.CDS.1212.
- H2O + Phosphatidylglycerophosphate (dioctadecanoyl, n-C18:0) -> Phosphatidylglycerol (dioctadecanoyl, n-C18:0) + phosphate in the cytosol. phosphatidylglycerol phosphate phosphatase (n-C18:0) (EC 3.1.3.27), encoded by ERR2221330.contigs.RAST.CDS.1835.
- CDP-1,2-dioctadecanoylglycerol + L-serine -> CMP + H+ + phosphatidylserine (dioctadecanoyl, n-C18:0) in the cytosol. Phosphatidylserine syntase (n-C18:0) (EC 2.7.8.8), encoded by ERR2221330.contigs.RAST.CDS.2735 or ERR2221330.contigs.RAST.CDS.2055.
- H+ + phosphatidylserine (dioctadecanoyl, n-C18:0) -> CO2 + phosphatidylethanolamine (dioctadecanoyl, n-C18:0) in the cytosol. Phosphatidylserine decarboxylase (n-C18:0) (EC 4.1.1.65), encoded by ERR2221330.contigs.RAST.CDS.1103.
- 1-octadecanoyl-sn-glycerol 3-phosphate + Octadecanoyl-ACP (n-C18:0ACP) -> acyl carrier protein + 1,2-dioctadecanoyl-sn-glycerol 3-phosphate in the cytosol. 1-octadecanoyl-sn-glycerol 3-phosphate O-acyltransferase (n-C18:0) (EC 2.3.1.51), encoded by ERR2221330.contigs.RAST.CDS.167 or ERR2221330.contigs.RAST.CDS.3163 or ERR2221330.contigs.RAST.CDS.4090.
- 1-octadecanoyl-sn-glycerol 3-phosphate + H2O -> Glycerol 3-phosphate + H+ + octadecanoate (n-C18:0) in the cytosol. Lysophospholipase L1 (2-acylglycerophosphotidate, n-C18:0) (EC 3.1.1.5), encoded by ERR2221330.contigs.RAST.CDS.1467 or ERR2221330.contigs.RAST.CDS.2620.
- Glycerol 3-phosphate + cis-octadec-11-enoyl-[acyl-carrier protein] (n-C18:1) -> 1-octadec-11-enoyl-sn-glycerol 3-phosphate + acyl carrier protein in the cytosol. glycerol-3-phosphate acyltransferase (C18:1) (EC 2.3.1.15), encoded by ERR2221330.contigs.RAST.CDS.1164 and unknown gene.
- 1-octadec-11-enoyl-sn-glycerol 3-phosphate + cis-octadec-11-enoyl-[acyl-carrier protein] (n-C18:1) -> acyl carrier protein + 1,2-dioctadec-11-enoyl-sn-glycerol 3-phosphate in the cytosol. 1-octadec-7-enoyl-sn-glycerol 3-phosphate O-acyltransferase (n-C18:1) (EC 2.3.1.51), encoded by ERR2221330.contigs.RAST.CDS.4090 or ERR2221330.contigs.RAST.CDS.3163 or ERR2221330.contigs.RAST.CDS.167.
- CTP + H+ + 1,2-dioctadec-11-enoyl-sn-glycerol 3-phosphate -> CDP-1,2-dioctadec-11-enoylglycerol + Diphosphate in the cytosol. CDP-diacylglycerol synthetase (n-C18:1) (EC 2.7.7.41), encoded by ERR2221330.contigs.RAST.CDS.1191.
- CDP-1,2-dioctadec-11-enoylglycerol + Glycerol 3-phosphate -> CMP + H+ + Phosphatidylglycerophosphate (dioctadec-11-enoyl, n-C18:1) in the cytosol. Phosphatidylglycerol synthase (n-C18:1) (EC 2.7.8.5), encoded by ERR2221330.contigs.RAST.CDS.1212.
- H2O + Phosphatidylglycerophosphate (dioctadec-11-enoyl, n-C18:1) -> Phosphatidylglycerol (dioctadec-11-enoyl, n-C18:1) + phosphate in the cytosol. phosphatidylglycerol phosphate phosphatase (n-C18:1) (EC 3.1.3.27), encoded by ERR2221330.contigs.RAST.CDS.1835.
- CDP-1,2-dioctadec-11-enoylglycerol + L-serine -> CMP + H+ + phosphatidylserine (dioctadec-11-enoyl, n-C18:1) in the cytosol. Phosphatidylserine syntase (n-C18:1) (EC 2.7.8.8), encoded by ERR2221330.contigs.RAST.CDS.2735 or ERR2221330.contigs.RAST.CDS.2055.
- H+ + phosphatidylserine (dioctadec-11-enoyl, n-C18:1) -> CO2 + phosphatidylethanolamine (dioctadec-11-enoyl, n-C18:1) in the cytosol. Phosphatidylserine decarboxylase (n-C18:1) (EC 4.1.1.65), encoded by ERR2221330.contigs.RAST.CDS.1103.
- 1-octadec-11-enoyl-sn-glycerol 3-phosphate + H2O -> Glycerol 3-phosphate + H+ + octadecenoate (n-C18:1) in the cytosol. Lysophospholipase L1 (2-acylglycerophosphotidate, n-C18:1) (EC 3.1.1.5), encoded by ERR2221330.contigs.RAST.CDS.2620 or ERR2221330.contigs.RAST.CDS.1467.
- fa4coa,Anteiso-C15:0 CoA Anteisopentadecanoyl-CoA + Glycerol 3-phosphate + H+ -> 1-anteisopentadecanoyl-sn-glycerol 3-phosphate (12-methyl-tetradecanoyl, anteiso-C15) + CoA in the cytosol. anteisopentadecanoyl-glycerol-3-phosphate O-acyltransferase (EC 2.3.1.15), encoded by ERR2221330.contigs.RAST.CDS.1164 and unknown gene.
- 1-anteisopentadecanoyl-sn-glycerol 3-phosphate (12-methyl-tetradecanoyl, anteiso-C15) + fa4coa,Anteiso-C15:0 CoA Anteisopentadecanoyl-CoA -> CoA + H+ + 1,2-dianteisopentadecanoyl-sn-glycerol 3-phosphate (12-methyl-tetradecanoyl, anteiso-C15) in the cytosol. anteisopentadecanoyl-1-acylglycerol-3-phosphate O-acyltransferase (EC 2.3.1.51), encoded by ERR2221330.contigs.RAST.CDS.3163 or ERR2221330.contigs.RAST.CDS.4090 or ERR2221330.contigs.RAST.CDS.167.
- CTP + H+ + 1,2-dianteisopentadecanoyl-sn-glycerol 3-phosphate (12-methyl-tetradecanoyl, anteiso-C15) -> CDP-1,2-dianteisopentadecanoylglycerol (12-methyl-tetradecanoyl, anteiso-C15) + Diphosphate in the cytosol. anteisopentadecanoyl-phosphatidate cytidylyltransferase (EC 2.7.7.41), encoded by ERR2221330.contigs.RAST.CDS.1191.
- CDP-1,2-dianteisopentadecanoylglycerol (12-methyl-tetradecanoyl, anteiso-C15) + Glycerol 3-phosphate -> CMP + H+ + Phosphatidylglycerophosphate (12-methyl-tetradecanoyl, anteiso-C15) in the cytosol. anteisopentadecanoyl-CDPdiacylglycerolsn-glycerol-3-phosphate 3-phosphatidyltransferase (EC 2.7.8.5), encoded by ERR2221330.contigs.RAST.CDS.1212.
- H2O + Phosphatidylglycerophosphate (12-methyl-tetradecanoyl, anteiso-C15) -> Phosphatidylglycerol (12-methyl-tetradecanoyl, anteiso-C15) + phosphate in the cytosol. anteisopentadecanoyl-Phosphatidylglycerophosphate phosphohydrolase (EC 3.1.3.27), encoded by ERR2221330.contigs.RAST.CDS.1835.
- CDP-1,2-dianteisopentadecanoylglycerol (12-methyl-tetradecanoyl, anteiso-C15) + L-serine -> CMP + H+ + Phosphatidylserine (12-methyl-tetradecanoyl, anteiso-C15) in the cytosol. anteisopentadecanoyl-CDPdiacylglycerol-serine O-phosphatidyltransferase (EC 2.7.8.8), encoded by ERR2221330.contigs.RAST.CDS.2735 or ERR2221330.contigs.RAST.CDS.2055.
- H+ + Phosphatidylserine (12-methyl-tetradecanoyl, anteiso-C15) -> CO2 + Phosphatidylethanolamine (12-methyl-tetradecanoyl, anteiso-C15) in the cytosol. anteisopentadecanoyl-phosphatidylserine decarboxylase (EC 4.1.1.65), encoded by ERR2221330.contigs.RAST.CDS.1103.
- fa12coa,Anteiso-C17:0 CoA Anteisoheptadecanoyl-CoA + Glycerol 3-phosphate -> 1-anteisoheptadecanoyl-sn-glycerol 3-phosphate (14-methyl-hexadecanoyl, anteiso-C17) + CoA in the cytosol. anteisoheptadecanoyl-glycerol-3-phosphate O-acyltransferase (EC 2.3.1.15), encoded by ERR2221330.contigs.RAST.CDS.1164 and unknown gene.
- 1-anteisoheptadecanoyl-sn-glycerol 3-phosphate (14-methyl-hexadecanoyl, anteiso-C17) + fa12coa,Anteiso-C17:0 CoA Anteisoheptadecanoyl-CoA -> CoA + 1,2-dianteisoheptadecanoyl-sn-glycerol 3-phosphate (14-methyl-hexadecanoyl, anteiso-C17) in the cytosol. anteisoheptadecanoyl-1-acylglycerol-3-phosphate O-acyltransferase (EC 2.3.1.51), encoded by ERR2221330.contigs.RAST.CDS.167 or ERR2221330.contigs.RAST.CDS.4090 or ERR2221330.contigs.RAST.CDS.3163.
- CTP + H+ + 1,2-dianteisoheptadecanoyl-sn-glycerol 3-phosphate (14-methyl-hexadecanoyl, anteiso-C17) -> CDP-1,2-dianteisoheptadecanoylglycerol (14-methyl-hexadecanoyl, anteiso-C17) + Diphosphate in the cytosol. anteisoheptadecanoyl-phosphatidate cytidylyltransferase (EC 2.7.7.41), encoded by ERR2221330.contigs.RAST.CDS.1191.